One subsystem of output_orthofinder_from_ec042 (PaulineGHG/aucomana), a genome-scale metabolic model of an organism or community that the file does not name: 4 reactions and 4 genes.

reaction | equation | compartment | EC | gene rule | PMID
altronate hydrolase | D-altronate -> H2O + 2-dehydro-3-deoxy-D-gluconate | cytosol | - | c3849 | -
2-dehydro-3-deoxygluconokinase | 2-dehydro-3-deoxy-D-gluconate + ATP -> H+ + 2-dehydro-3-deoxy-D-gluconate 6-phosphate + ADP | cytosol | - | c4337 | -
KHG/KDPG aldolase [includes: 4-hydroxy-2-oxoglutarate aldolase; 2 dehydro-3-deoxy-phosphogluconate aldolase] | 2-dehydro-3-deoxy-D-gluconate 6-phosphate -> pyruvate + D-glyceraldehyde 3-phosphate | cytosol | - | c2263 | -
uronate isomerase | aldehydo-D-galacturonate <-> D-tagaturonate | cytosol | - | c3850 | -

Genes: c3849, c4337, c3850, c2263

Subsystem: D-galacturonate degradation I